One subsystem of Model Exported from COBRA Toolbox (hongzhonglu/yeast_GEM_multi_omics_analysis), a genome-scale metabolic model of Saccharomyces cerevisiae S288C: 5 reactions and 8 genes.

- UDP-N-acetyl-alpha-D-glucosamine => chitin + H+ + UDP in the cytoplasm. chitin synthase, encoded by CHS3 or CHS2 or CHS1.
- chitin + H2O <=> N-Acetyl-D-glucosamine in the cytoplasm. [1,4-(N-Acetyl-beta-D-glucosaminyl)]n glycanohydrolase, encoded by CTS2 or CTS1. added after new annotation (PR #142)
- alpha-D-glucosamine 6-phosphate + H2O => ammonium + D-fructose 6-phosphate in the cytoplasm. glucosamine-6-phosphate deaminase, no gene assigned.
- NADH + 2 Ferricytochrome b5 <=> H+ + NAD + 2 Ferrocytochrome b5 in the cytoplasm. NADH:ferricytochrome-b5 oxidoreductase, encoded by CBR1 or PGA3. added after new annotation (PR #142)
- NADH + 2 Ferricytochrome b5 <=> H+ + NAD + 2 Ferrocytochrome b5 in the cytoplasm. NADH-cytochrome b5 reductase 1 (EC 1.6.2.2) (Microsomal cytochrome b reductase) (P35), encoded by CBR1 or MCR1 or PGA3. added after new annotation (PR #142)

Subsystem: Amino sugar and nucleotide sugar metabolism